Marvinbryantia_formatexigens_I_52_DSM_14469 (TobyL98/RP2_gutFBA): Lysine metabolism
Organism: Marvinbryantia formatexigens
9 reactions and 8 genes.

1. L,L-diaminopimelate aminotransferase
   LL-2,6-Diaminoheptanedioate + 2-Oxoglutarate <-> proton + Water + 2,3,4,5-Tetrahydrodipicolinate + L-glutamate(1-)  (cytosol)
   Genes: 478749.5.peg.2843

2. succinyldiaminopimelate transaminase, EC 2.6.1.17
   2-Oxoglutarate + N-Succinyl-LL-2,6-diaminoheptanedioate <-> L-glutamate(1-) + N-Succinyl-2-L-amino-6-oxoheptanedioate  (cytosol)
   Genes: 478749.5.peg.2451

3. 6-Amino-2-oxohexanoate cyclation
   6-amino-2-oxohexanoic acid <-> Water + 1-piperideine-2-carboxylate  (cytosol)

4. diaminopimelate epimerase, EC 5.1.1.7
   LL-2,6-Diaminoheptanedioate <-> meso-2,6-Diaminoheptanedioate  (cytosol)
   Genes: 478749.5.peg.2844

5. diaminopimelate decarboxylase, EC 4.1.1.20
   proton + meso-2,6-Diaminoheptanedioate -> carbon dioxide + L-lysinium(1+)  (cytosol)
   Genes: 478749.5.peg.918

6. lysine decarboxylase, EC 4.1.1.18
   proton + L-lysinium(1+) -> carbon dioxide + 1,5-Diaminopentane  (cytosol)
   Genes: 478749.5.peg.2965

7. dihydrodipicolinate synthase
   pyruvate + L-Aspartate 4-semialdehyde -> proton + 2 Water + 2,3-Dihydrodipicolinate  (cytosol)
   Genes: 478749.5.peg.2073 or 478749.5.peg.776

8. dihydrodipicolinate reductase (NADPH), EC 1.3.1.26
   proton + Nicotinamide adenine dinucleotide phosphate - reduced + 2,3-Dihydrodipicolinate -> Nicotinamide adenine dinucleotide phosphate + 2,3,4,5-Tetrahydrodipicolinate  (cytosol)
   Genes: 478749.5.peg.777

9. L-2-Amino-6-oxopimelate conversion to 2,3,4,5-Tetrahydrodipicolinate (spontaneous)
   L-2-Amino-6-oxopimelate -> proton + Water + 2,3,4,5-Tetrahydrodipicolinate  (cytosol)